One subsystem of Nitrosomonas europaea ATCC 19718 (ModelSEED/ProjectNotebooks), a genome-scale metabolic model of Nitrosomonas europaea ATCC 19718: 14 reactions and 11 genes.
The model file names no subsystems; reactions are grouped by the subsystem or pathway that their identifiers have in BiGG, VMH, KEGG or MetaCyc, so a group may be only a fragment of its pathway.

- NADP + L-Proline <-> 1-Pyrroline-5-carboxylate + NADPH + H+ in the cytosol. L-Proline:NADP+ 5-oxidoreductase (EC 1.5.1.2), encoded by peg_379.
- L-Proline + NAD <-> 1-Pyrroline-5-carboxylate + NADH + H+ in the cytosol. L-Proline:NAD+ 5-oxidoreductase (EC 1.5.1.2), encoded by peg_379.
- N-Acetylornithine + 2-Oxoglutarate <-> L-Glutamate + 2-Acetamido-5-oxopentanoate in the cytosol. N2-Acetyl-L-ornithine:2-oxoglutarate aminotransferase (EC 2.6.1.11), encoded by peg_1379.
- L-Glutamate + N-Acetylornithine <-> Ornithine + N-Acetyl-L-glutamate in the cytosol. N2-Acetyl-L-ornithine:L-glutamate N-acetyltransferase (EC 2.3.1.35), encoded by peg_2114.
- Ornithine + Carbamoylphosphate -> Citrulline + Phosphate + 2 H+ in the cytosol. Carbamoyl-phosphate:L-ornithine carbamoyltransferase (EC 2.1.3.3), encoded by peg_1378.
- Ornithine + H+ -> CO2 + Putrescine in the cytosol. L-Ornithine carboxy-lyase (EC 4.1.1.17), encoded by peg_882.
- Agmatine + H2O <-> Urea + Putrescine in the cytosol. Agmatine amidinohydrolase (EC 3.5.3.11), encoded by peg_1103.
- N-Acetyl-L-glutamate + H+ + ATP <-> n-acetylglutamyl-phosphate + ADP in the cytosol. ATP:N-acetyl-L-glutamate 5-phosphotransferase (EC 2.7.2.8), encoded by peg_751 or peg_977.
- n-acetylglutamyl-phosphate + NADPH -> NADP + 2-Acetamido-5-oxopentanoate + Phosphate in the cytosol. N-Acetyl-L-glutamate-5-semialdehyde:NADP+ 5-oxidoreductase (EC 1.2.1.38), encoded by peg_1422.
- L-Glutamate + H+ + ATP <-> L-Glutamyl 5-phosphate + ADP in the cytosol. ATP:L-glutamate 5-phosphotransferase (EC 2.7.2.11), encoded by peg_1238.
- L-Glutamyl 5-phosphate + NADPH -> NADP + Phosphate + L-Glutamate5-semialdehyde in the cytosol. L-Glutamate-5-semialdehyde:NADP+ 5-oxidoreductase (phosphorylationg) (EC 1.2.1.41), encoded by peg_2061.
- L-Glutamate5-semialdehyde -> 1-Pyrroline-5-carboxylate + H2O + H+ in the cytosol. L-glutamate 5-semialdehyde dehydratase (spontaneous), spontaneous (no gene).
- L-Glutamate + Acetyl-CoA -> N-Acetyl-L-glutamate + CoA + H+ in the cytosol. Acetyl-CoA:L-glutamate N-acetyltransferase (EC 2.3.1.1), encoded by peg_2114.
- L-Arginine + H+ -> CO2 + Agmatine in the cytosol. L-Arginine carboxy-lyase (EC 4.1.1.19), encoded by peg_882.

Genes: peg_379, peg_2114, peg_1379, peg_1238, peg_1378, peg_2061, peg_751, peg_977, peg_1103, peg_882, peg_1422

Subsystem: Arginine and proline metabolism